A KEGG organism pathway
Organism: Arcobacter acticola (Prokaryotes > Bacteria > Campylobacterota > Arcobacter)
Derived from the reference map by orthology, which does not show that the pathway is active here.

Reaction sequence 1
1. Glycerone phosphate <=> D-Glyceraldehyde 3-phosphate. D-Glyceraldehyde 3-phosphate <=> Glycerone phosphate (R01015, EC 5.3.1.1). Catalysed by triosephosphate isomerase (TIM): tpiA (AACT_2727).
2. D-Glyceraldehyde 3-phosphate <=> 3-Phospho-D-glyceroyl phosphate. D-Glyceraldehyde 3-phosphate + Orthophosphate + NAD+ <=> 3-Phospho-D-glyceroyl phosphate + NADH + H+ (R01061, EC 1.2.1.12). Catalysed by glyceraldehyde 3-phosphate dehydrogenase (phosphorylating): AACT_0163, gapA (AACT_2729).
3. 3-Phospho-D-glyceroyl phosphate <=> 3-Phospho-D-glycerate. ATP + 3-Phospho-D-glycerate <=> ADP + 3-Phospho-D-glyceroyl phosphate (R01512, EC 2.7.2.3). Catalysed by phosphoglycerate kinase: pgk (AACT_2728).
4. 3-Phospho-D-glycerate <=> 2-Phospho-D-glycerate. 2-Phospho-D-glycerate <=> 3-Phospho-D-glycerate (R01518, EC 5.4.2.12). Catalysed by 2,3-bisphosphoglycerate-independent phosphoglycerate mutase: pgm (AACT_2546).
5. 2-Phospho-D-glycerate <=> Phosphoenolpyruvate. 2-Phospho-D-glycerate <=> Phosphoenolpyruvate + H2O (R00658, EC 4.2.1.11). Catalysed by enolase 1/2/3: eno (AACT_2839).
6. Phosphoenolpyruvate => Pyruvate. ATP + Pyruvate <=> ADP + Phosphoenolpyruvate (R00200, EC 2.7.1.40). Catalysed by pyruvate kinase: pykF1 (AACT_0285), pykF2 (AACT_0437), pykF3 (AACT_1901).

Reaction sequence 2
1. D-Fructose 6-phosphate + D-Glyceraldehyde 3-phosphate <=> D-Erythrose 4-phosphate + D-Xylulose 5-phosphate (R01067, EC 2.2.1.1). Catalysed by transketolase: tkt (AACT_0349).
2. D-Erythrose 4-phosphate + D-Fructose 6-phosphate <=> Sedoheptulose 7-phosphate + D-Glyceraldehyde 3-phosphate. Sedoheptulose 7-phosphate + D-Glyceraldehyde 3-phosphate <=> D-Erythrose 4-phosphate + D-Fructose 6-phosphate (R08575, EC 2.2.1.2). Catalysed by transaldolase: tal (AACT_0400).
3. Sedoheptulose 7-phosphate + D-Glyceraldehyde 3-phosphate <=> D-Ribose 5-phosphate + D-Xylulose 5-phosphate (R01641, EC 2.2.1.1). Catalysed by transketolase: tkt.
4. D-Xylulose 5-phosphate <=> D-Ribulose 5-phosphate. D-Ribulose 5-phosphate <=> D-Xylulose 5-phosphate (R01529, EC 5.1.3.1). Catalysed by ribulose-phosphate 3-epimerase: rpe (AACT_1112).
5. D-Ribulose 5-phosphate <=> D-Ribose 5-phosphate. D-Ribose 5-phosphate <=> D-Ribulose 5-phosphate (R01056, EC 5.3.1.6). Catalysed by ribose 5-phosphate isomerase B: rpiB (AACT_0908).

Reaction sequence 3
1. beta-D-Glucose 6-phosphate => D-Glucono-1,5-lactone 6-phosphate. beta-D-Glucose 6-phosphate + NADP+ <=> D-Glucono-1,5-lactone 6-phosphate + NADPH + H+ (R02736, EC 1.1.1.363, 1.1.1.49). Catalysed by glucose-6-phosphate 1-dehydrogenase: zwf (AACT_1910).
2. D-Glucono-1,5-lactone 6-phosphate => 6-Phospho-D-gluconate. D-Glucono-1,5-lactone 6-phosphate + H2O <=> 6-Phospho-D-gluconate (R02035, EC 3.1.1.31). Catalysed by 6-phosphogluconolactonase: pgl1 (AACT_0290), pgl2 (AACT_1909).
3. 6-Phospho-D-gluconate => 2-Dehydro-3-deoxy-6-phospho-D-gluconate. 6-Phospho-D-gluconate <=> 2-Dehydro-3-deoxy-6-phospho-D-gluconate + H2O (R02036, EC 4.2.1.12). Catalysed by phosphogluconate dehydratase: edd1 (AACT_0289), edd2 (AACT_1908).
4. 2-Dehydro-3-deoxy-6-phospho-D-gluconate <=> D-Glyceraldehyde 3-phosphate + Pyruvate (R05605, EC 4.1.2.14). Catalysed by 2-dehydro-3-deoxyphosphogluconate aldolase / (4S)-4-hydroxy-2-oxoglutarate aldolase: eda1 (AACT_0288), eda2 (AACT_1907).

Reaction sequence 4
1. Oxaloacetate + Acetyl-CoA <=> Citrate. Citrate + CoA <=> Acetyl-CoA + H2O + Oxaloacetate (R00351, EC 2.3.3.1, 2.3.3.5). Catalysed by citrate synthase: gltA (AACT_0505); 2-methylcitrate synthase: prpC (AACT_0473).
2. Citrate => Isocitrate. Citrate <=> cis-Aconitate + H2O (R01325, EC 4.2.1.3). Catalysed by aconitate hydratase 2 / 2-methylisocitrate dehydratase: acnB (AACT_1921); aconitate hydratase A / 2-methylisocitrate dehydratase: acnA (AACT_1310). Then: Isocitrate <=> cis-Aconitate + H2O (R01900, EC 4.2.1.3). Catalysed by aconitate hydratase 2 / 2-methylisocitrate dehydratase: acnB; aconitate hydratase A / 2-methylisocitrate dehydratase: acnA. Alternatively: Citrate <=> Isocitrate (R01324, EC 4.2.1.3). Catalysed by aconitate hydratase 2 / 2-methylisocitrate dehydratase: acnB; aconitate hydratase A / 2-methylisocitrate dehydratase: acnA.
3. Isocitrate => 2-Oxoglutarate. Isocitrate + NADP+ <=> Oxalosuccinate + NADPH + H+ (R01899, EC 1.1.1.42). Catalysed by isocitrate dehydrogenase: icd (AACT_1417). Then: Oxalosuccinate <=> 2-Oxoglutarate + CO2 (R00268, EC 1.1.1.42). Catalysed by isocitrate dehydrogenase: icd. Alternatively: Isocitrate + NADP+ <=> 2-Oxoglutarate + CO2 + NADPH + H+ (R00267, EC 1.1.1.42). Catalysed by isocitrate dehydrogenase: icd.

Reaction sequence 5
1. L-Serine => O-Acetyl-L-serine. L-Serine + Acetyl-CoA <=> O-Acetyl-L-serine + CoA (R00586, EC 2.3.1.30). Catalysed by serine O-acetyltransferase: cysE (AACT_1316).
2. O-Acetyl-L-serine + Hydrogen sulfide => L-Cysteine. O-Acetyl-L-serine + Hydrogen sulfide <=> L-Cysteine + Acetate (R00897, EC 2.5.1.47). Catalysed by cysteine synthase: cysK (AACT_2988).

Reaction sequence 6
1. Acetyl-CoA <=> Acetyl phosphate. Acetyl-CoA + Orthophosphate <=> CoA + Acetyl phosphate (R00230, EC 2.3.1.8). Catalysed by phosphate acetyltransferase: pta (AACT_0745).
2. Acetyl phosphate <=> Acetate. ATP + Acetate <=> ADP + Acetyl phosphate (R00315, EC 2.7.2.1). Catalysed by acetate kinase: ackA1 (AACT_0744), ackA2 (AACT_0746).

Reaction sequence 7 (genes listed for only part of it)
1. CO2 + D-Ribulose 1,5-bisphosphate => 3-Phospho-D-glycerate. Reaction R00024. No gene is listed for this step.
2. 3-Phospho-D-glycerate <=> 3-Phospho-D-glyceroyl phosphate. Reaction R01512 (pgk), as in step 3 of reaction sequence 1.
3. 3-Phospho-D-glyceroyl phosphate <=> D-Glyceraldehyde 3-phosphate. Reaction R01061 (AACT_0163, gapA), as in step 2 of reaction sequence 1.
4. D-Glyceraldehyde 3-phosphate <=> Glycerone phosphate. Reaction R01015 (tpiA), as in step 1 of reaction sequence 1.
5. D-Glyceraldehyde 3-phosphate + Glycerone phosphate <=> D-Fructose 1,6-bisphosphate. D-Fructose 1,6-bisphosphate <=> Glycerone phosphate + D-Glyceraldehyde 3-phosphate (R01068, EC 4.1.2.13). Catalysed by fructose-bisphosphate aldolase, class II: fbaA (AACT_0579).
6. D-Fructose 1,6-bisphosphate => D-Fructose 6-phosphate. D-Fructose 1,6-bisphosphate + H2O <=> D-Fructose 6-phosphate + Orthophosphate (R00762, EC 3.1.3.11). Catalysed by fructose-1,6-bisphosphatase I: fbp (AACT_1531).
7. D-Fructose 6-phosphate + D-Glyceraldehyde 3-phosphate <=> D-Erythrose 4-phosphate + D-Xylulose 5-phosphate. Reaction R01067 (tkt), as in step 1 of reaction sequence 2.
8. D-Erythrose 4-phosphate + Glycerone phosphate => Sedoheptulose 1,7-bisphosphate. Sedoheptulose 1,7-bisphosphate <=> Glycerone phosphate + D-Erythrose 4-phosphate (R01829, EC 4.1.2.13). Catalysed by fructose-bisphosphate aldolase, class II: fbaA.
9. From the product of step 7: D-Erythrose 4-phosphate + D-Fructose 6-phosphate <=> Sedoheptulose 7-phosphate + D-Glyceraldehyde 3-phosphate. Reaction R08575 (tal), as in step 2 of reaction sequence 2.
10. From the product of step 8: Sedoheptulose 1,7-bisphosphate => Sedoheptulose 7-phosphate. Reaction R01845. No gene is listed for this step.
11. Sedoheptulose 7-phosphate + D-Glyceraldehyde 3-phosphate <=> D-Ribose 5-phosphate + D-Xylulose 5-phosphate. Reaction R01641 (tkt), as in step 3 of reaction sequence 2.
12. D-Ribose 5-phosphate <=> D-Ribulose 5-phosphate. Reaction R01056 (rpiB), as in step 5 of reaction sequence 2.
13. From the product of step 11: D-Xylulose 5-phosphate <=> D-Ribulose 5-phosphate. Reaction R01529 (rpe), as in step 4 of reaction sequence 2.
14. D-Ribulose 5-phosphate => D-Ribulose 1,5-bisphosphate. Reaction R01523. No gene is listed for this step.

Reaction sequence 8 (genes listed for only part of it)
1. beta-D-Glucose 6-phosphate => D-Glucono-1,5-lactone 6-phosphate. Reaction R02736 (zwf), as in step 1 of reaction sequence 3. Alternatively: beta-D-Glucose 6-phosphate + NAD+ <=> D-Glucono-1,5-lactone 6-phosphate + NADH + H+ (R10907, EC 1.1.1.363). Catalysed by glucose-6-phosphate 1-dehydrogenase: zwf.
2. D-Glucono-1,5-lactone 6-phosphate => 6-Phospho-D-gluconate. Reaction R02035 (pgl1, pgl2), as in step 2 of reaction sequence 3.
3. 6-Phospho-D-gluconate => D-Ribulose 5-phosphate. Reaction R01528 or R10221. No gene is listed for this step.
4. D-Ribulose 5-phosphate <=> D-Xylulose 5-phosphate. Reaction R01529 (rpe), as in step 4 of reaction sequence 2.
5. From the product of step 3: D-Ribulose 5-phosphate <=> D-Ribose 5-phosphate. Reaction R01056 (rpiB), as in step 5 of reaction sequence 2.
6. D-Ribose 5-phosphate + D-Xylulose 5-phosphate <=> Sedoheptulose 7-phosphate + D-Glyceraldehyde 3-phosphate. Reaction R01641 (tkt), as in step 3 of reaction sequence 2.
7. Sedoheptulose 7-phosphate + D-Glyceraldehyde 3-phosphate <=> D-Erythrose 4-phosphate + D-Fructose 6-phosphate. Reaction R08575 (tal), as in step 2 of reaction sequence 2.
8. D-Erythrose 4-phosphate + D-Xylulose 5-phosphate <=> D-Fructose 6-phosphate + D-Glyceraldehyde 3-phosphate. Reaction R01067 (tkt), as in step 1 of reaction sequence 2.
9. D-Fructose 6-phosphate <=> alpha-D-Glucose 6-phosphate. alpha-D-Glucose 6-phosphate <=> D-Fructose 6-phosphate (R13199, EC 5.3.1.9). Catalysed by glucose-6-phosphate isomerase: pgiB (AACT_0287), pgi (AACT_1088).
10. alpha-D-Glucose 6-phosphate <=> beta-D-Glucose 6-phosphate (R02739, EC 5.3.1.9). Catalysed by glucose-6-phosphate isomerase: pgiB, pgi.

Reaction sequence 9 (genes listed for only part of it)
1. Acetyl-CoA + Oxaloacetate <=> Citrate. Reaction R00351 (gltA, prpC), as in step 1 of reaction sequence 4.
2. Citrate => Isocitrate. Reaction R01325 (acnB, acnA), as in step 2 of reaction sequence 4. Then: Reaction R01900 (acnB, acnA), as in step 2 of reaction sequence 4. Alternatively: Reaction R01324 (acnB, acnA), as in step 2 of reaction sequence 4.
3. Isocitrate => 2-Oxoglutarate. Reaction R01899 (icd), as in step 3 of reaction sequence 4. Then: Reaction R00268 (icd), as in step 3 of reaction sequence 4. Alternatively: Reaction R00267 (icd), as in step 3 of reaction sequence 4.
4. 2-Oxoglutarate + Enzyme N6-(lipoyl)lysine => [Dihydrolipoyllysine-residue succinyltransferase] S-succinyldihydrolipoyllysine. Reaction R00621 then R03316 or R01700. No gene is listed for this step.
5. [Dihydrolipoyllysine-residue succinyltransferase] S-succinyldihydrolipoyllysine => Succinyl-CoA + Enzyme N6-(dihydrolipoyl)lysine. Reaction R02570. No gene is listed for this step.
6. Enzyme N6-(dihydrolipoyl)lysine => Enzyme N6-(lipoyl)lysine. Reaction R07618. No gene is listed for this step.
- Alternative to steps 4-5: 2-Oxoglutarate <=> Succinyl-CoA. 2 Reduced ferredoxin + Succinyl-CoA + CO2 + 2 H+ <=> 2 Oxidized ferredoxin + 2-Oxoglutarate + CoA (R01197, EC 1.2.7.11, 1.2.7.3). Catalysed by 2-oxoglutarate/2-oxoacid ferredoxin oxidoreductase subunit alpha: oorA (AACT_1118); 2-oxoglutarate/2-oxoacid ferredoxin oxidoreductase subunit beta: oorB (AACT_1117); 2-oxoglutarate ferredoxin oxidoreductase subunit delta: oorD (AACT_1119); 2-oxoglutarate ferredoxin oxidoreductase subunit gamma: oorC (AACT_1116).
7. Succinyl-CoA <=> Succinate. Reaction R00405 or R00432 or R00727 or R10343. No gene is listed for this step.
8. Succinate <=> Fumarate. Quinone + Succinate <=> Hydroquinone + Fumarate (R02164, EC 1.3.5.1). Catalysed by succinate dehydrogenase flavoprotein subunit: sdhA (AACT_0125).
9. Fumarate <=> (S)-Malate. (S)-Malate <=> Fumarate + H2O (R01082, EC 4.2.1.2). Catalysed by fumarate hydratase, class I: fumA (AACT_2437).
10. (S)-Malate => Oxaloacetate. (S)-Malate + NAD+ <=> Oxaloacetate + NADH + H+ (R00342, EC 1.1.1.37). Catalysed by malate dehydrogenase: mdh (AACT_1905). Alternatively: (S)-Malate + Quinone <=> Oxaloacetate + Hydroquinone (R00361, EC 1.1.5.4). Catalysed by malate dehydrogenase (quinone): mqo (AACT_0768).

Reaction sequence 10 (genes listed for only part of it)
1. Acetyl-CoA <=> Pyruvate. 2 Reduced ferredoxin + Acetyl-CoA + CO2 + 2 H+ <=> 2 Oxidized ferredoxin + Pyruvate + CoA (R01196, EC 1.2.7.1, 1.2.7.11). Catalysed by pyruvate ferredoxin oxidoreductase alpha subunit: porA (AACT_0235); pyruvate ferredoxin oxidoreductase beta subunit: porB (AACT_0234); pyruvate ferredoxin oxidoreductase delta subunit: porD (AACT_0236); pyruvate ferredoxin oxidoreductase gamma subunit: porG (AACT_0237); 2-oxoglutarate/2-oxoacid ferredoxin oxidoreductase subunit alpha: oorA; 2-oxoglutarate/2-oxoacid ferredoxin oxidoreductase subunit beta: oorB. Alternatively: Pyruvate + CoA + Oxidized flavodoxin <=> Acetyl-CoA + CO2 + Reduced flavodoxin (R10866, EC 1.2.8.1). Catalysed by pyruvate synthase (flavodoxin) subunit A: porA; pyruvate synthase (flavodoxin) subunit B: porB; pyruvate synthase (flavodoxin) subunit C: porG; pyruvate synthase (flavodoxin) subunit D: porD.
2. Pyruvate => Phosphoenolpyruvate. Reaction R00199 or R00206. No gene is listed for this step.
3. Phosphoenolpyruvate => Oxaloacetate. Reaction R00345. No gene is listed for this step.
- Alternative to steps 2-3: Pyruvate => Oxaloacetate. ATP + Pyruvate + HCO3- <=> ADP + Orthophosphate + Oxaloacetate (R00344, EC 6.4.1.1). Catalysed by pyruvate carboxylase subunit A: pycA (AACT_0868); pyruvate carboxylase subunit B: oadA1 (AACT_0364), oadA2 (AACT_1525).
4. Oxaloacetate <=> (S)-Malate. Reaction R00342 (mdh), as in step 10 of reaction sequence 9.
5. (S)-Malate <=> Fumarate. Reaction R01082 (fumA), as in step 9 of reaction sequence 9.
6. Fumarate <=> Succinate. Reaction R02164 (sdhA), as in step 8 of reaction sequence 9.
7. Succinate <=> Succinyl-CoA. Reaction R00405. No gene is listed for this step.
8. Succinyl-CoA <=> 2-Oxoglutarate. Reaction R01197 (oorA, oorB, oorD, oorC), as in the alternative to steps 4-5 of reaction sequence 9.
9. 2-Oxoglutarate <=> Isocitrate. Reaction R00267 (icd), as in step 3 of reaction sequence 4.
10. Isocitrate => cis-Aconitate. Reaction R01900 (acnB, acnA), as in step 2 of reaction sequence 4.
11. cis-Aconitate => Citrate. Reaction R01325 (acnB, acnA), as in step 2 of reaction sequence 4.
12. Citrate => (3S)-Citryl-CoA. Reaction R01322. No gene is listed for this step.
13. (3S)-Citryl-CoA => Oxaloacetate + Acetyl-CoA. Reaction R00354. No gene is listed for this step.

Reaction sequence 11
1. Oxaloacetate + Propanoyl-CoA <=> 2-Methylcitrate. 2-Methylcitrate + CoA <=> Propanoyl-CoA + Oxaloacetate + H2O (R00931, EC 2.3.3.5). Catalysed by 2-methylcitrate synthase: prpC.
2. 2-Methylcitrate => 2-Methyl-trans-aconitate. 2-Methylcitrate <=> 2-Methyl-trans-aconitate + H2O (R11263, EC 4.2.1.117). Catalysed by 2-methylcitrate dehydratase (2-methyl-trans-aconitate forming): acnD (AACT_0472).
3. 2-Methyl-trans-aconitate <=> (Z)-But-2-ene-1,2,3-tricarboxylate (R11264, EC 5.3.3.-). Catalysed by 2-methylaconitate isomerase: prpF (AACT_0471).
4. (Z)-But-2-ene-1,2,3-tricarboxylate <=> (2S,3R)-3-Hydroxybutane-1,2,3-tricarboxylate. (2S,3R)-3-Hydroxybutane-1,2,3-tricarboxylate <=> (Z)-But-2-ene-1,2,3-tricarboxylate + H2O (R04425, EC 4.2.1.99). Catalysed by aconitate hydratase 2 / 2-methylisocitrate dehydratase: acnB; aconitate hydratase A / 2-methylisocitrate dehydratase: acnA.
5. (2S,3R)-3-Hydroxybutane-1,2,3-tricarboxylate <=> Succinate. (2S,3R)-3-Hydroxybutane-1,2,3-tricarboxylate <=> Pyruvate + Succinate (R00409, EC 4.1.3.30). Catalysed by methylisocitrate lyase: prpB (AACT_0474).
6. Succinate <=> Fumarate. Reaction R02164 (sdhA), as in step 8 of reaction sequence 9.
7. Fumarate <=> (S)-Malate. Reaction R01082 (fumA), as in step 9 of reaction sequence 9.
8. (S)-Malate => Oxaloacetate. Reaction R00342 (mdh), as in step 10 of reaction sequence 9. Alternatively: Reaction R00361 (mqo), as in step 10 of reaction sequence 9.

Reaction sequence 12 (genes listed for only part of it)
1. 3-Phospho-D-glycerate => 3-Phosphonooxypyruvate. 3-Phospho-D-glycerate + NAD+ <=> 3-Phosphonooxypyruvate + NADH + H+ (R01513, EC 1.1.1.95). Catalysed by D-3-phosphoglycerate dehydrogenase / 2-oxoglutarate reductase: serA (AACT_2671).
2. 3-Phosphonooxypyruvate => O-Phospho-L-serine. Reaction R04173. No gene is listed for this step.
3. O-Phospho-L-serine => L-Serine. O-Phospho-L-serine + H2O <=> L-Serine + Orthophosphate (R00582, EC 3.1.3.3). Catalysed by phosphoserine phosphatase: serB (AACT_0399).

Further reactions
- Acetyl-CoA => Malonyl-CoA. ATP + Acetyl-CoA + HCO3- <=> ADP + Orthophosphate + Malonyl-CoA (R00742, EC 6.4.1.2). Catalysed by acetyl-CoA carboxylase, biotin carboxylase subunit: accC (AACT_0116); acetyl-CoA carboxylase carboxyl transferase subunit alpha: accA (AACT_2664); acetyl-CoA carboxylase carboxyl transferase subunit beta: accD (AACT_0714); acetyl-CoA carboxylase biotin carboxyl carrier protein: accB (AACT_0115).
- 3-Hydroxypropionyl-CoA => Propenoyl-CoA. 3-Hydroxypropionyl-CoA <=> Propenoyl-CoA + H2O (R03045, EC 4.2.1.17). Catalysed by 3-hydroxyacyl-CoA dehydrogenase / enoyl-CoA hydratase / 3-hydroxybutyryl-CoA epimerase: fadJ (AACT_1928).
- L-erythro-3-Methylmalyl-CoA <=> 2-Methylfumaryl-CoA. L-erythro-3-Methylmalyl-CoA <=> 2-Methylfumaryl-CoA + H2O (R05076, EC 4.2.1.148). Catalysed by 2-methylfumaryl-CoA hydratase: AACT_2435.
- Crotonoyl-CoA <=> (S)-3-Hydroxybutanoyl-CoA. (S)-3-Hydroxybutanoyl-CoA <=> Crotonoyl-CoA + H2O (R03026, EC 4.2.1.17). Catalysed by 3-hydroxyacyl-CoA dehydrogenase / enoyl-CoA hydratase / 3-hydroxybutyryl-CoA epimerase: fadJ.
- (S)-3-Hydroxybutanoyl-CoA <=> Acetoacetyl-CoA. (S)-3-Hydroxybutanoyl-CoA + NAD+ <=> Acetoacetyl-CoA + NADH + H+ (R01975, EC 1.1.1.35). Catalysed by 3-hydroxyacyl-CoA dehydrogenase / enoyl-CoA hydratase / 3-hydroxybutyryl-CoA epimerase: fadJ.
- Acetoacetyl-CoA <=> Acetyl-CoA. 2 Acetyl-CoA <=> CoA + Acetoacetyl-CoA (R00238, EC 2.3.1.9). Catalysed by acetyl-CoA C-acetyltransferase: AACT_0105.
- (R)-3-Hydroxybutanoyl-CoA <=> Crotonoyl-CoA. (R)-3-Hydroxybutanoyl-CoA <=> Crotonoyl-CoA + H2O (R03027, EC 4.2.1.55). Catalysed by 3-hydroxybutyryl-CoA dehydratase: AACT_0093.
- alpha-D-Glucose => alpha-D-Glucose 6-phosphate. ATP + alpha-D-Glucose <=> ADP + alpha-D-Glucose 6-phosphate (R01786, EC 2.7.1.2). Catalysed by glucokinase: glk (AACT_1609).
- Hydrogen peroxide => Oxygen. 2 Hydrogen peroxide <=> Oxygen + 2 H2O (R00009, EC 1.11.1.6). Catalysed by catalase: katA (AACT_2073).
- Glycine => L-Serine. 5,10-Methylenetetrahydrofolate + Glycine + H2O <=> Tetrahydrofolate + L-Serine (R00945, EC 2.1.2.1). Catalysed by glycine hydroxymethyltransferase: glyA (AACT_0928).
- D-Glycerate => 2-Phospho-D-glycerate. D-Glycerate + ATP <=> 2-Phospho-D-glycerate + ADP (R08572, EC 2.7.1.165). Catalysed by glycerate 2-kinase: gckA (AACT_2326).
- Acetate => Acetyl-CoA. ATP + Acetate + CoA <=> AMP + Diphosphate + Acetyl-CoA (R00235, EC 6.2.1.1). Catalysed by acetyl-CoA synthetase: AACT_2434.
- 10-Formyltetrahydrofolate => 5,10-Methenyltetrahydrofolate. 5,10-Methenyltetrahydrofolate + H2O <=> 10-Formyltetrahydrofolate + H+ (R01655, EC 3.5.4.9). Catalysed by methylenetetrahydrofolate dehydrogenase (NADP+) / methenyltetrahydrofolate cyclohydrolase: folD (AACT_0910).
- 5,10-Methenyltetrahydrofolate => 5,10-Methylenetetrahydrofolate. 5,10-Methylenetetrahydrofolate + NADP+ <=> 5,10-Methenyltetrahydrofolate + NADPH (R01220, EC 1.5.1.5). Catalysed by methylenetetrahydrofolate dehydrogenase (NADP+) / methenyltetrahydrofolate cyclohydrolase: folD.
- Propanoyl-CoA => Propenoyl-CoA. Electron-transferring flavoprotein + Propanoyl-CoA <=> Reduced electron-transferring flavoprotein + Propenoyl-CoA (R04432, EC 1.3.8.1). Catalysed by butyryl-CoA dehydrogenase: AACT_0095.
- Oxaloacetate => Phosphoenolpyruvate. ATP + Oxaloacetate <=> ADP + Phosphoenolpyruvate + CO2 (R00341, EC 4.1.1.49). Catalysed by phosphoenolpyruvate carboxykinase (ATP): pckA (AACT_1523).
- (S)-Malate <=> Pyruvate + CO2. (S)-Malate + NADP+ <=> Pyruvate + CO2 + NADPH + H+ (R00216, EC 1.1.1.40). Catalysed by malate dehydrogenase (oxaloacetate-decarboxylating)(NADP+): maeA (AACT_1679).
- D-Ribose 5-phosphate <=> 5-Phospho-alpha-D-ribose 1-diphosphate. ATP + D-Ribose 5-phosphate <=> AMP + 5-Phospho-alpha-D-ribose 1-diphosphate (R01049, EC 2.7.6.1). Catalysed by ribose-phosphate pyrophosphokinase: prs (AACT_0735).
- L-Glutamate => L-threo-3-Methylaspartate. L-threo-3-Methylaspartate <=> L-Glutamate (R00262, EC 5.4.99.1). Catalysed by methylaspartate mutase sigma subunit: gmuS (AACT_1415); methylaspartate mutase epsilon subunit: gmuE (AACT_1414).
- Butanoyl-CoA => Crotonoyl-CoA. Butanoyl-CoA + FAD <=> FADH2 + Crotonoyl-CoA (R01175, EC 1.3.8.1). Catalysed by butyryl-CoA dehydrogenase: AACT_0095.
- (S)-3-Hydroxybutanoyl-CoA <=> Acetoacetyl-CoA. (S)-3-Hydroxybutanoyl-CoA + NADP+ <=> Acetoacetyl-CoA + NADPH + H+ (R01976, EC 1.1.1.157). Catalysed by 3-hydroxybutyryl-CoA dehydrogenase: AACT_0100.
- D-Glyceraldehyde 3-phosphate => 3-Phospho-D-glycerate. D-Glyceraldehyde 3-phosphate + NADP+ + H2O <=> 3-Phospho-D-glycerate + NADPH + H+ (R01058, EC 1.2.1.9). Catalysed by glyceraldehyde-3-phosphate dehydrogenase (NADP+): AACT_0286, AACT_1902.
- alpha-D-Glucose 6-phosphate <=> beta-D-Fructose 6-phosphate (R02740, EC 5.3.1.9). Catalysed by glucose-6-phosphate isomerase: pgiB, pgi.
- L-Serine => Ammonia + Pyruvate. L-Serine <=> Pyruvate + Ammonia (R00220, EC 4.3.1.19). Catalysed by threonine dehydratase: ilvA (AACT_2646).
- Formate => CO2. Formate + NAD+ <=> H+ + CO2 + NADH (R00519, EC 1.17.1.9). Catalysed by formate dehydrogenase major subunit: fdhA (AACT_1991); formate dehydrogenase iron-sulfur subunit: fdhGII (AACT_1990); formate dehydrogenase subunit gamma: fdhC (AACT_1447).

This pathway is Carbon metabolism - Arcobacter acticola.
KEGG pathway paco01200
Class: Pathway map

Carbon metabolism is the most basic aspect of life. This map presents an overall view of central carbon metabolism, where the number of carbons is shown for each compound denoted by a circle, excluding a cofactor (CoA, CoM, THF, or THMPT) that is replaced by an asterisk. The map contains carbon utilization pathways of glycolysis (map00010), pentose phosphate pathway (map00030), and citrate cycle (map00020), and six known carbon fixation pathways (map00710 and map00720) as well as some pathways of methane metabolism (map00680). The six carbon fixation pathways are: (1) reductive pentose phosphate cycle (Calvin cycle) in plants and cyanobacteria that perform oxygenic photosynthesis, (2) reductive citrate cycle in photosynthetic green sulfur bacteria and some chemolithoautotrophs, (3) 3-hydroxypropionate bi-cycle in photosynthetic green nonsulfur bacteria, two variants of 4-hydroxybutyrate pathways in Crenarchaeota called (4) hydroxypropionate-hydroxybutyrate cycle and (5) dicarboxylate-hydroxybutyrate cycle, and (6) reductive acetyl-CoA pathway in methanogenic bacteria.

Modules complete in this genome
- Cysteine biosynthesis, serine => cysteine (M00021)
- Citrate cycle, first carbon oxidation, oxaloacetate => 2-oxoglutarate (M00010)
- Glycolysis, core module involving three-carbon compounds (M00002)
- PRPP biosynthesis, ribose-5P => PRPP (M00005)
- Pentose phosphate pathway, non-oxidative phase, fructose-6P => ribose-5P (M00007)
- Entner-Doudoroff pathway, glucose-6P => glyceraldehyde-3P + pyruvate (M00008)
- Phosphate acetyltransferase-acetate kinase pathway, acetyl-CoA => acetate (M00579)
- Pyruvate oxidation, pyruvate => acetyl-CoA (M00307)
